A KEGG organism pathway
Organism: Enterococcus faecalis Symbioflor 1 (Prokaryotes > Bacteria > Bacilli > Enterococcus)
Projected from a reference pathway through KEGG orthologs, so not all of it need apply to this organism.

[Genes]
cysE (EFS1_0045): serine O-acetyltransferase [K00640; EC 2.3.1.30]
EFS1_1793: glycosyl transferase, group 4 family protein [K02851; EC 2.7.8.33, 2.7.8.35]

This pathway is Exopolysaccharide biosynthesis - Enterococcus faecalis Symbioflor 1.
KEGG pathway efs00543
Class: Metabolism > Glycan biosynthesis and metabolism
